model_lp7 (SystemsBioinformatics/pub-data): Drug metabolism - other enzymes
Organism: Lactiplantibacillus plantarum WCFS1
16 reactions and 14 genes.

1. R08255 (Irinotecan+H2O<=>SN-38+1,4'-Bipiperidine-1'-carboxylicacid)
   Irinotecan + H2O <-> SN-38 + 1,4''-Bipiperidine-1''-carboxylic acid  (C 00001)
   Genes: lp_0796 or lp_0973
   KEGG R08255

2. R08258 (NPC+H2O<=>SN-38+4-Amino-1-piperidinecarboxylicacid)
   NPC + H2O <-> 4-Amino-1-piperidinecarboxylic acid + SN-38  (C 00001)
   Genes: lp_0796 or lp_0973
   KEGG R08258

3. R11893 (5-Fluorodeoxyuridinediphosphate+Thioredoxindisulfide+H2O<=>5-Fluorouridinediphosphate+Thioredoxin)
   Thioredoxin disulfide + 5-Fluorodeoxyuridine diphosphate + H2O <-> Thioredoxin + 5-Fluorouridine diphosphate  (C 00001)
   Genes: lp_0692 or lp_0694 or lp_0693
   KEGG R11893

4. R11894 (ATP+5-Fluorouridinediphosphate<=>ADP+5-Fluorouridinetriphosphate)
   5-Fluorouridine diphosphate + ATP <-> 5-Fluorouridine triphosphate + ADP  (C 00001)
   Genes: lp_0242
   KEGG R11894

5. R11895 (ATP+5-Fluorodeoxyuridinediphosphate<=>ADP+5-Fluorodeoxyuridinetriphosphate)
   5-Fluorodeoxyuridine diphosphate + ATP <-> 5-Fluorodeoxyuridine triphosphate + ADP  (C 00001)
   Genes: lp_0242
   KEGG R11895

6. R11896 (5-Fluorodeoxyuridinetriphosphate+H2O<=>5-Fluorodeoxyuridinemonophosphate+Diphosphate)
   5-Fluorodeoxyuridine triphosphate + H2O <-> Diphosphate + 5-Fluorodeoxyuridine monophosphate  (C 00001)
   Genes: lp_0604 or lp_1585
   KEGG R11896

7. R08251 (Isoniazid+H2O<=>Isonicotinicacid+Hydrazine)
   Isoniazid + H2O <-> Hydrazine + Isonicotinic acid  (C 00001)
   Genes: lp_0796 or lp_0973
   KEGG R08251

8. R08249 (N-Acetylisoniazid+H2O<=>Acetylhydrazine+Isonicotinicacid)
   N-Acetylisoniazid + H2O <-> Acetylhydrazine + Isonicotinic acid  (C 00001)
   Genes: lp_0973 or lp_0796
   KEGG R08249

9. R08245 (Thioguanine+5-Phospho-alpha-D-ribose1-diphosphate<=>6-Thioguanosinemonophosphate+Diphosphate)
   Thioguanine + 5-Phospho-alpha-D-ribose 1-diphosphate <-> 6-Thioguanosine monophosphate + Diphosphate  (C 00001)
   Genes: lp_0546
   KEGG R08245

10. R08244 (6-Thioxanthine5'-monophosphate+ATP+L-Glutamine+H2O<=>6-Thioguanosinemonophosphate+AMP+Diphosphate+L-Glutamate)
   6-Thioxanthine 5''-monophosphate + ATP + H2O + L-Glutamine <-> 6-Thioguanosine monophosphate + AMP + Diphosphate + L-Glutamate  (C 00001)
   Genes: lp_0073
   KEGG R08244

11. R08237 (6-Mercaptopurine+5-Phospho-alpha-D-ribose1-diphosphate<=>6-Thioinosine-5'-monophosphate+Diphosphate)
   6-Mercaptopurine + 5-Phospho-alpha-D-ribose 1-diphosphate <-> 6-Thioinosine-5''-monophosphate + Diphosphate  (C 00001)
   Genes: lp_0546
   KEGG R08237

12. R08240 (6-Thioinosine-5'-monophosphate+NAD++H2O<=>6-Thioxanthine5'-monophosphate+NADH+H+)
   6-Thioinosine-5''-monophosphate + NAD+ + H2O <-> 6-Thioxanthine 5''-monophosphate + H+ + NADH  (C 00001)
   Genes: lp_2671 or lp_2265
   KEGG R08240

13. R08238 (6-Methylmercaptopurine+5-Phospho-alpha-D-ribose1-diphosphate<=>6-Methylthiopurine5'-monophosphateribonucleotide+Diphosphate)
   6-Methylmercaptopurine + 5-Phospho-alpha-D-ribose 1-diphosphate <-> 6-Methylthiopurine 5''-monophosphate ribonucleotide + Diphosphate  (C 00001)
   Genes: lp_0546
   KEGG R08238

14. R08232 (5-Fluorouridine+ATP<=>5-Fluorouridinemonophosphate+ADP)
   5-Fluorouridine + ATP <-> 5-Fluorouridine monophosphate + ADP  (C 00001)
   Genes: lp_1562
   KEGG R08232

15. R08231 (5-FU+5-Phospho-alpha-D-ribose1-diphosphate<=>5-Fluorouridinemonophosphate+Diphosphate)
   5-FU + 5-Phospho-alpha-D-ribose 1-diphosphate <-> 5-Fluorouridine monophosphate + Diphosphate  (C 00001)
   Genes: lp_2697
   KEGG R08231

16. R08220 (Capecitabine+H2O<=>5'-Deoxy-5-fluorocytidine+1-Pentanol+CO2)
   Capecitabine + H2O <-> 5''-Deoxy-5-fluorocytidine + 1-Pentanol + CO2  (C 00001)
   Genes: lp_0796 or lp_0973
   KEGG R08220